Glutamate metabolism in Salmonella enterica subsp enterica serovar 4512i str CVM23701
Subsystem of AGORA2 Salmonella enterica subsp enterica serovar 4512i str CVM23701, a genome-scale metabolic model of Salmonella enterica subsp enterica serovar 4512i str CVM23701, version 2.01. It holds 13 reactions and 21 genes.

- D-Glutamate <-> 5-Oxo-D-proline + H2O in the cytosol. D-Glutamate hydro-lyase (cyclizing), encoded by SE451236_RS19730.
- D-Glutamate <-> L-glutamate in the cytosol. glutamate racemase (EC 5.1.1.3), encoded by (SE451236_RS00240 or WP_000201805.1) or (WP_001160671.1 or SE451236_RS01160).
- 2-Oxoglutarate + L-alanine <-> L-glutamate + Pyruvate in the cytosol. L-Alanine Transaminase (EC 2.6.1.2), no gene assigned.
- ATP + L-glutamate + H+ <-> ADP + L-Glutamyl 1-phosphate in the cytosol. ATP:L-glutamate 1-phosphotransferase, encoded by SE451236_RS21630 or WP_000111274.1.
- ATP + L-glutamate + Ammonium -> ADP + L-glutamine + H+ + phosphate in the cytosol. Glutamine Synthetase (EC 6.3.1.2), encoded by WP_001271699.1 or SE451236_RS00865.
- L-glutamine + H2O -> L-glutamate + Ammonium in the cytosol. glutaminase (EC 1.4.1.13, 1.4.7.1, 3.5.1.2, 3.5.1.38, 4.3.3.6, 6.3.4.2, 6.3.5.2, 6.3.5.4, 6.3.5.5), encoded by SE451236_RS13650 or WP_000090081.1.
- L-glutamate + H+ -> 4-Aminobutanoate + CO2 in the cytosol. Glutamate Decarboxylase (EC 4.1.1.15), encoded by WP_001278579.1 or WP_000978690.1.
- 4-Aminobutanoate + 2-Oxoglutarate -> L-glutamate + Succinic semialdehyde in the cytosol. 4-aminobutyrate transaminase (EC 2.6.1.19), encoded by SE451236_RS20205.
- L-glutamate + H2O + NAD+ -> 2-Oxoglutarate + H+ + NADH + Ammonium in the cytosol. glutamate dehydrogenase (NAD) (EC 1.4.1.4), encoded by SE451236_RS15030.
- L-glutamate + H2O + NADP+ <-> 2-Oxoglutarate + H+ + NADPH + Ammonium in the cytosol. glutamate dehydrogenase (NADP) (EC 1.4.1.4), encoded by SE451236_RS12515 or SE451236_RS15030.
- 2 L-glutamate + NADP+ <-> 2-Oxoglutarate + L-glutamine + H+ + NADPH in the cytosol. L-Glutamate:NADP+ oxidoreductase (transaminating) (EC 1.4.1.13), encoded by (SE451236_RS20000 or SE451236_RS18785 or SE451236_RS22935) and SE451236_RS22930.
- 1-Pyrroline-5-carboxylate + 2 H2O + NAD+ -> L-glutamate + H+ + NADH in the cytosol. 1-pyrroline-5-carboxylate dehydrogenase (EC 1.5.1.12), encoded by SE451236_RS11580.
- L-Glutamate 5-semialdehyde + H2O + NAD+ -> L-glutamate + 2 H+ + NADH in the cytosol. 1-pyrroline-5-carboxylate dehydrogenase (EC 1.5.1.12), encoded by SE451236_RS11580.